# Cardiolipin Biosynthesis CL(14:1(11Z)/14:1(11Z)/16:0/20:1(13Z)) (PW009395)

Organism: Saccharomyces cerevisiae S288C
Source: YMDB

## Reactions of these enzymes among the pathway's metabolites
1. PA(14:1(11Z)/14:1(11Z)) + Hydrogen Ion + Cytidine triphosphate => Pyrophosphate + CDP-DG(14:1(11Z)/14:1(11Z)); enzyme: Phosphatidate cytidylyltransferase (CDS1), Phosphatidate cytidylyltransferase, mitochondrial (TAM41)
2. CDP-DG(14:1(11Z)/14:1(11Z)) + Glycerol 3-phosphate => PGP(16:0/16:0) + Hydrogen Ion + Cytidine monophosphate; enzyme: CDP-diacylglycerol--glycerol-3-phosphate 3-phosphatidyltransferase (PGS1)
3. PGP(16:0/16:0) + water => phosphate + PG(16:0/16:0); enzyme: Phosphatidylglycerophosphatase GEP4, mitochondrial (GEP4)
4. PG(16:0/16:0) + CDP-DG(16:0/20:1(13Z)) => Cytidine monophosphate + Hydrogen Ion + CL(14:1(11Z)/14:1(11Z)/16:0/20:1(13Z)); enzyme: Cardiolipin synthase (CRD1)
5. CL(14:1(11Z)/14:1(11Z)/16:0/20:1(13Z)) => 1-MLCL(0:0/16:0/16:0/16:0); enzyme: Cld1p (N1P9W4)
6. 2-MLCL(16:0/16:0/16:0/0:0) => CL(14:1(11Z)/14:1(11Z)/16:0/20:1(13Z)); enzyme: Taz1p (N1NWI7)

## Proteins
Probable 1-acyl-sn-glycerol-3-phosphate acyltransferase (SLC1, YDL052C, P33333); Glycerol-3-phosphate O-acyltransferase 1 (GPT1, YBL011W, P32784); Glycerol-3-phosphate O-acyltransferase 2 (GPT2, YKR067W, P36148); Lysophospholipid acyltransferase (ALE1, YOR175C, Q08548); CDP-diacylglycerol--glycerol-3-phosphate 3-phosphatidyltransferase (PGS1, YCL004W, P25578); Phosphatidate cytidylyltransferase (CDS1, YBR029C, P38221); Cardiolipin synthase (CRD1, YDL142C, Q07560); Lipase 5 (TGL5, YOR081C, Q12043); Lipase 4 (TGL4, YKR089C, P36165); Phosphatidylglycerophosphatase GEP4, mitochondrial (GEP4, YHR100C, P38812); Taz1p (N1NWI7); Cld1p (N1P9W4); Mitochondrial distribution and morphology protein 35 (MDM35, YKL053C-A, O60200); Mitochondrial distribution and morphology protein 10 (MDM10, YAL010C, P18409); Maintenance of mitochondrial morphology protein 1 (MMM1, YLL006W, P41800); Mitochondrial distribution and morphology protein 34 (MDM34, YGL219C, P53083); Phosphatidate cytidylyltransferase, mitochondrial (TAM41, YGR046W, P53230); Protein UPS1, mitochondrial (UPS1, YLR193C, Q05776); Lysophosphatidic acid:oleoyl-CoA acyltransferase 1 (LOA1, YPR139C, Q06508); Mitochondrial distribution and morphology protein 12 (MDM12, YOL009C, Q92328)

## Metabolites
Coenzyme A; Glycerol 3-phosphate; Pyrophosphate; LPA(16:0/0:0); Cytidine triphosphate; Palmityl-CoA; Dihydroxyacetone phosphate; Cytidine monophosphate; NADPH; NADP; hexadec-2-enoyl-CoA; palmitoyl-CoA; hydron; water; phosphate; PA(16:0/16:1(9Z)); CL(14:1(11Z)/14:1(11Z)/16:0/20:1(13Z)); 1-MLCL(0:0/16:0/16:0/16:0); 2-MLCL(16:0/16:0/16:0/0:0); CDP-DG(14:1(11Z)/14:1(11Z)); CDP-DG(16:0/20:1(13Z)); PA(14:1(11Z)/14:1(11Z)); PGP(16:0/16:0); PG(16:0/16:0); Glycerone phosphate